# Histidine metabolism - Pseudonocardia sp. HH130630-07
KEGG pathway phh00340
Organism: Pseudonocardia sp. HH130630-07 (Prokaryotes > Bacteria > Actinomycetota > Pseudonocardia)
Derived from the reference map by orthology, which does not show that the pathway is active here.
Only part of this genome's gene assignments is listed here.
Class: Metabolism > Amino acid metabolism

Histidine biosynthesis, PRPP => histidine (module M00026, complete in this genome)
1. 5-Phospho-alpha-D-ribose 1-diphosphate <=> 1-(5-Phospho-D-ribosyl)-ATP. 1-(5-Phospho-D-ribosyl)-ATP + Diphosphate <=> ATP + 5-Phospho-alpha-D-ribose 1-diphosphate (R01071, EC 2.4.2.17). Catalysed by ATP phosphoribosyltransferase: AFB00_26220.
2. 1-(5-Phospho-D-ribosyl)-ATP => Phosphoribosyl-AMP. 1-(5-Phospho-D-ribosyl)-ATP + H2O <=> Phosphoribosyl-AMP + Diphosphate (R04035, EC 3.6.1.31). Catalysed by phosphoribosyl-ATP pyrophosphohydrolase: hisE (AFB00_26225).
3. Phosphoribosyl-AMP => 5-(5-Phospho-D-ribosylaminoformimino)-1-(5-phosphoribosyl)-imidazole-4-carboxamide. Phosphoribosyl-AMP + H2O <=> 5-(5-Phospho-D-ribosylaminoformimino)-1-(5-phosphoribosyl)-imidazole-4-carboxamide (R04037, EC 3.5.4.19). Catalysed by phosphoribosyl-AMP cyclohydrolase: AFB00_00495.
4. 5-(5-Phospho-D-ribosylaminoformimino)-1-(5-phosphoribosyl)-imidazole-4-carboxamide <=> N-(5'-Phospho-D-1'-ribulosylformimino)-5-amino-1-(5''-phospho-D-ribosyl)-4-imidazolecarboxamide (R04640, EC 5.3.1.16). Catalysed by phosphoribosyl isomerase A: AFB00_00505.
5. N-(5'-Phospho-D-1'-ribulosylformimino)-5-amino-1-(5''-phospho-D-ribosyl)-4-imidazolecarboxamide => D-erythro-1-(Imidazol-4-yl)glycerol 3-phosphate. N-(5'-Phospho-D-1'-ribulosylformimino)-5-amino-1-(5''-phospho-D-ribosyl)-4-imidazolecarboxamide + L-Glutamine <=> D-erythro-1-(Imidazol-4-yl)glycerol 3-phosphate + 1-(5'-Phosphoribosyl)-5-amino-4-imidazolecarboxamide + L-Glutamate (R04558, EC 4.3.2.10). Catalysed by imidazole glycerol-phosphate synthase subunit HisF: AFB00_00500; imidazole glycerol-phosphate synthase subunit HisH: AFB00_00510.
6. D-erythro-1-(Imidazol-4-yl)glycerol 3-phosphate => 3-(Imidazol-4-yl)-2-oxopropyl phosphate. D-erythro-1-(Imidazol-4-yl)glycerol 3-phosphate <=> 3-(Imidazol-4-yl)-2-oxopropyl phosphate + H2O (R03457, EC 4.2.1.19). Catalysed by imidazoleglycerol-phosphate dehydratase: AFB00_00535.
7. 3-(Imidazol-4-yl)-2-oxopropyl phosphate <=> L-Histidinol phosphate. L-Histidinol phosphate + 2-Oxoglutarate <=> 3-(Imidazol-4-yl)-2-oxopropyl phosphate + L-Glutamate (R03243, EC 2.6.1.9). Catalysed by histidinol-phosphate aminotransferase: AFB00_00540, AFB00_04170, AFB00_10055, AFB00_22815.
8. L-Histidinol phosphate => L-Histidinol. L-Histidinol phosphate + H2O <=> L-Histidinol + Orthophosphate (R03013, EC 3.1.3.15). Catalysed by histidinol-phosphatase: AFB00_16030.
9. L-Histidinol => L-Histidinal. L-Histidinol + NAD+ <=> L-Histidinal + NADH + H+ (R03012, EC 1.1.1.23). Catalysed by histidinol dehydrogenase: AFB00_00545.
10. L-Histidinal => L-Histidine. L-Histidinal + H2O + NAD+ <=> L-Histidine + NADH + H+ (R01163, EC 1.1.1.23). Catalysed by histidinol dehydrogenase: AFB00_00545.

Histidine degradation, histidine => N-formiminoglutamate => glutamate (module M00045, partly present)
1. L-Histidine => Urocanate. L-Histidine <=> Urocanate + Ammonia (R01168, EC 4.3.1.3). Catalysed by histidine ammonia-lyase: AFB00_27445, AFB00_31070.
2. Urocanate => 4-Imidazolone-5-propanoate. 4-Imidazolone-5-propanoate <=> Urocanate + H2O (R02914, EC 4.2.1.49). Catalysed by urocanate hydratase: AFB00_27465.
3. 4-Imidazolone-5-propanoate => N-Formimino-L-glutamate. 4-Imidazolone-5-propanoate + H2O <=> N-Formimino-L-glutamate (R02288, EC 3.5.2.7). Catalysed by imidazolonepropionase: AFB00_27450.
4. N-Formimino-L-glutamate => N-Formyl-L-glutamate. Reaction R02286.
5. N-Formyl-L-glutamate => L-Glutamate. Reaction R00525.

Ergothioneine biosynthesis, bacteria, histidine => ergothioneine (module M01062, partly present)
1. L-Glutamate + L-Cysteine => gamma-L-Glutamyl-L-cysteine. Reaction R00894.
2. New starting compound: L-Histidine => Hercynine. L-Histidine + 3 S-Adenosyl-L-methionine + H+ <=> Hercynine + 3 S-Adenosyl-L-homocysteine (R01169, EC 2.1.1.44). Catalysed by L-histidine Nalpha-methyltransferase: AFB00_25190.
3. gamma-L-Glutamyl-L-cysteine + Hercynine => gamma-L-Glutamyl-S-(hercyn-2-yl)-L-cysteine S-oxide. Hercynine + gamma-L-Glutamyl-L-cysteine + Oxygen <=> gamma-L-Glutamyl-S-(hercyn-2-yl)-L-cysteine S-oxide + H2O (R11013, EC 1.14.99.50). Catalysed by gamma-glutamyl hercynylcysteine S-oxide synthase: AFB00_25180.
4. gamma-L-Glutamyl-S-(hercyn-2-yl)-L-cysteine S-oxide => S-(Hercyn-2-yl)-L-cysteine S-oxide. gamma-L-Glutamyl-S-(hercyn-2-yl)-L-cysteine S-oxide + H2O <=> S-(Hercyn-2-yl)-L-cysteine S-oxide + L-Glutamate (R11021, EC 3.5.1.118). Catalysed by gamma-glutamyl hercynylcysteine S-oxide hydrolase: AFB00_25185.
5. S-(Hercyn-2-yl)-L-cysteine S-oxide => Ergothioneine. Reaction R11023.

Further reactions
  Imidazole-4-acetaldehyde => Imidazole-4-acetate. Imidazole-4-acetaldehyde + NAD+ + H2O <=> Imidazole-4-acetate + NADH + H+ (R04065, EC 1.2.1.3). Catalysed by aldehyde dehydrogenase (NAD+): AFB00_24585, AFB00_27180.

Modules complete in this genome
  Histidine biosynthesis, PRPP => histidine (M00026)
